One subsystem of BiGGr 2605619_8, a genome-scale metabolic model of Escherichia coli O16:H48 (genome 2605619.8): 54 reactions and 41 genes.
The model file names no subsystems; reactions are grouped by the subsystem or pathway that their identifiers have in BiGG, VMH, KEGG or MetaCyc, so a group may be only a fragment of its pathway.

reaction | equation | compartment | EC | gene rule | PMID
phosphoglucosamine mutase | alpha-D-glucosamine 1-phosphate(1-) <-> alpha-D-glucosamine 6-phosphate(1-) | cytosol | 5.4.2.10 | IJAIGKOA_00545 | -
glutamate racemase | D-glutamate(1-) <-> L-glutamate(1-) | cytosol | 5.1.1.3 | IJAIGKOA_04206 | -
UDPgalactopyranose mutase | UDP-alpha-D-galactose(2-) -> UDP-alpha-D-galactofuranose(2-) | cytosol | 5.4.99.9 | IJAIGKOA_01675 | -
glucosamine-1-phosphate N-acetyltransferase | acetyl-CoA(4-) + alpha-D-glucosamine 1-phosphate(1-) -> N-acetyl-alpha-D-glucosamine 1-phosphate(2-) + coenzyme A(4-) + hydron | cytosol | 2.3.1.157, 2.3.1.4 | IJAIGKOA_04441 | -
UDP-N-acetylglucosamine diphosphorylase | N-acetyl-alpha-D-glucosamine 1-phosphate(2-) + hydron + UTP(4-) -> diphosphate(3-) + UDP-N-acetyl-alpha-D-glucosamine(2-) | cytosol | 2.7.7.23 | IJAIGKOA_04441 | -
UDP-N-acetylglucosamine 2-epimerase | UDP-N-acetyl-alpha-D-glucosamine(2-) <-> UDP-N-acetyl-alpha-D-mannosamine(2-) | cytosol | 5.1.3.14 | IJAIGKOA_04388 | -
UDP-N-acetyl-D-mannosamine oxidoreductase | H2O + 2 NAD(1-) + UDP-N-acetyl-alpha-D-mannosamine(2-) -> 3 hydron + 2 NADH(2-) + UDP-N-acetyl-alpha-D-mannosaminouronate(3-) | cytosol | 1.1.1.336 | IJAIGKOA_04387 | -
GDP-4-oxo-L-fucose reductase | GDP-4-dehydro-6-deoxy-alpha-D-mannose(2-) + hydron + NADPH(4-) -> GDP-beta-L-fucose(2-) + NADP(3-) | cytosol | 1.1.1.271 | IJAIGKOA_01659 | -
glucose-1-phosphate thymidylyltransferase | dTTP(4-) + D-glucopyranose 1-phosphate(2-) + hydron -> dTDP-alpha-D-glucose(2-) + diphosphate(3-) | cytosol | 2.7.7.24 | IJAIGKOA_01672 or IJAIGKOA_04385 | -
dTDPglucose 4,6-dehydratase | dTDP-alpha-D-glucose(2-) -> dTDP-4-dehydro-6-deoxy-alpha-D-glucose(2-) + H2O | cytosol | 4.2.1.46 | IJAIGKOA_04386 or IJAIGKOA_01670 | -
dTDP-4-dehydrorhamnose 3,5-epimerase | dTDP-4-dehydro-6-deoxy-alpha-D-glucose(2-) -> dTDP-4-dehydro-beta-L-rhamnose(2-) | cytosol | 5.1.3.13 | IJAIGKOA_01673 | -
dTDP-4-dehydrorhamnose reductase | dTDP-4-dehydro-beta-L-rhamnose(2-) + hydron + NADPH(4-) -> dTDP-6-deoxy-beta-L-mannose(2-) + NADP(3-) | cytosol | 1.1.1.133 | IJAIGKOA_01671 | -
UDP-N-acetylenolpyruvoylglucosamine reductase | hydron + NADPH(4-) + UDP-N-acetyl-3-O-(1-carboxylatovinyl)-alpha-D-glucosamine(3-) -> NADP(3-) + UDP-N-acetyl-alpha-D-muramate(3-) | cytosol | 1.3.1.98 | IJAIGKOA_04201 | -
UDP-N-acetylmuramoyl-L-alanine synthetase | L-alanine + ATP(4-) + UDP-N-acetyl-alpha-D-muramate(3-) -> ADP(3-) + hydron + phosphate + UDP-N-acetylmuramoyl-L-alaninate(3-) | cytosol | 6.3.2.8 | IJAIGKOA_03667 | -
D-alanine-D-alanine ligase (reversible) | 2 D-alanine + ATP(4-) <-> ADP(3-) + D-alanyl-D-alanine zwitterion + hydron + phosphate | cytosol | 6.3.2.4 | IJAIGKOA_03404 or IJAIGKOA_03666 | -
UDP-N-acetylmuramoyl-L-alanyl-D-glutamyl-meso-2,6-diaminopimeloyl-D-alanyl-D-alanine synthetase | D-alanyl-D-alanine zwitterion + ATP(4-) + UDP-N-acetyl-alpha-D-muramoyl-L-alanyl-D-gamma-glutamyl-meso-2,6-diaminoheptanedioate(4-) -> ADP(3-) + hydron + phosphate + UDP-N-acetylmuramoyl-L-alanyl-gamma-D-glutamyl-meso-2,6-diaminopimeloyl-D-alanyl-D-alaninate(4-) | cytosol | 6.3.2.10 | IJAIGKOA_03672 | -
UTP-glucose-1-phosphate uridylyltransferase (irreversible) | D-glucopyranose 1-phosphate(2-) + hydron + UTP(4-) -> diphosphate(3-) + UDP-alpha-D-glucose(2-) | cytosol | 2.7.7.64, 2.7.7.9 | IJAIGKOA_01669 | -
UDPglucose 6-dehydrogenase | H2O + 2 NAD(1-) + UDP-alpha-D-glucose(2-) -> 3 hydron + 2 NADH(2-) + UDP-alpha-D-glucuronate(3-) | cytosol | 1.1.1.22 | IJAIGKOA_01684 | -
mannose-1-phosphate guanylyltransferase (GDP) | GDP(3-) + hydron + alpha-D-mannose 1-phosphate(2-) -> GDP-alpha-D-mannose(2-) + phosphate | cytosol | 2.7.7.22 | IJAIGKOA_01662 | -
GDP-mannose mannosyl hydrolase | GDP-alpha-D-mannose(2-) + H2O -> GDP(3-) + hydron + D-mannopyranose | cytosol | - | IJAIGKOA_01660 | -
GDP-mannose phyrophosphatase | GDP-alpha-D-mannose(2-) + H2O -> guanosine 5'-monophosphate(2-) + 2 hydron + alpha-D-mannose 1-phosphate(2-) | cytosol | 3.6.1.-, 3.6.1.21 | IJAIGKOA_01243 | -
undecaprenyl-phosphate glucose phosphotransferase | ditrans,polycis-undecaprenyl phosphate(2-) + UDP-alpha-D-glucose(2-) <-> alpha-D-glucosyl ditrans,polycis-undecaprenyl diphosphate(2-) + uridine 5'-monophosphate(2-) | cytosol | - | IJAIGKOA_01664 | -
phospho-N-acetylmuramoyl-pentapeptide-transferase (meso-2,6-diaminopimelate) | ditrans,polycis-undecaprenyl phosphate(2-) + UDP-N-acetylmuramoyl-L-alanyl-gamma-D-glutamyl-meso-2,6-diaminopimeloyl-D-alanyl-D-alaninate(4-) -> undecaprenyldiphospho-N-acetylmuramoyl-L-alanyl-D-gamma-glutamyl-meso-2,6-diaminopimeloyl-D-alanyl-D-alanine(4-) + uridine 5'-monophosphate(2-) | cytosol | 2.7.8.13 | IJAIGKOA_03671 | -
UDP-N-acetylglucosamine-N-acetylmuramyl-(pentapeptide)pyrophosphoryl-undecaprenol N-acetylglucosamine transferase | UDP-N-acetyl-alpha-D-glucosamine(2-) + undecaprenyldiphospho-N-acetylmuramoyl-L-alanyl-D-gamma-glutamyl-meso-2,6-diaminopimeloyl-D-alanyl-D-alanine(4-) -> hydron + undecaprenyldiphospho-N-acetyl-(N-acetylglucosaminyl)muramoyl-L-alanyl-D-gamma-glutamyl-meso-2,6-diaminopimeloyl-D-alanyl-D-alanine(4-) + UDP(3-) | cytosol | 2.4.1.227 | IJAIGKOA_03668 | -
UDP-N-acetylmuramoyl-L-alanyl-D-glutamate synthetase | ATP(4-) + D-glutamate(1-) + UDP-N-acetylmuramoyl-L-alaninate(3-) -> ADP(3-) + hydron + phosphate + UDP-N-acetyl-alpha-D-muramoyl-L-alanyl-D-glutamate(4-) | cytosol | 6.3.2.9 | IJAIGKOA_03670 | -
UDP-N-acetylmuramoyl-L-alanyl-D-glutamyl-meso-2,6-diaminopimelate synthetase | meso-2,6-diaminopimelic acid dizwitterion + ATP(4-) + UDP-N-acetyl-alpha-D-muramoyl-L-alanyl-D-glutamate(4-) -> ADP(3-) + hydron + phosphate + UDP-N-acetyl-alpha-D-muramoyl-L-alanyl-D-gamma-glutamyl-meso-2,6-diaminoheptanedioate(4-) | cytosol | 6.3.2.13 | IJAIGKOA_03673 | -
UDP-N-acetyl-D-mannosaminuronic acid transferase | UDP-N-acetyl-alpha-D-mannosaminouronate(3-) + N-acetyl-alpha-D-glucosaminyl-1-diphospho-ditrans,polycis-undecaprenol(2-) -> hydron + UDP(3-) + beta-D-ManNAcA-(1->4)-alpha-D-GlcNAc-1-diphospho-ditrans,polycis-undecaprenol(3-) | cytosol | 2.4.1.180 | IJAIGKOA_04379 | -
UDP-N-acetylglucosamine:undecaprenylphosphate N-acetylglucosamine -1-phosphate transferase | UDP-N-acetyl-alpha-D-glucosamine(2-) + ditrans,polycis-undecaprenyl phosphate(2-) -> uridine 5'-monophosphate(2-) + N-acetyl-alpha-D-glucosaminyl-1-diphospho-ditrans,polycis-undecaprenol(2-) | cytosol | - | IJAIGKOA_04390 | -
fatty-acid-CoA ligase (hexadecanoate transport via vectoral Co-A coupling) | ATP(4-) [cytosol] + coenzyme A(4-) [cytosol] + hydron [periplasm] + hexadecanoate [periplasm] -> adenosine 5'-monophosphate(2-) [cytosol] + hydron [cytosol] + palmitoyl-CoA(4-) [cytosol] + diphosphate(3-) [cytosol] | several | - | IJAIGKOA_02009 or IJAIGKOA_01903 | -
fatty-acid-CoA thioesterase (hexadecanoate) | H2O + palmitoyl-CoA(4-) -> coenzyme A(4-) + hydron + hexadecanoate | cytosol | 3.1.2.2, 3.1.2.22 | IJAIGKOA_03335 | -
fatty-acid-CoA ligase (octadecanoate transport via vectoral Co-A coupling) | ATP(4-) [cytosol] + coenzyme A(4-) [cytosol] + hydron [periplasm] + octadecanoate [periplasm] -> adenosine 5'-monophosphate(2-) [cytosol] + hydron [cytosol] + diphosphate(3-) [cytosol] + stearoyl-CoA(4-) [cytosol] | several | - | IJAIGKOA_02009 or IJAIGKOA_01903 | -
fatty-acid-CoA thioesterase (octadecanoate) | H2O + stearoyl-CoA(4-) -> coenzyme A(4-) + hydron + octadecanoate | cytosol | 3.1.2.2 | IJAIGKOA_03335 | -
fatty-acid-CoA ligase (octanoate transport via vectoral Co-A coupling) | ATP(4-) [cytosol] + coenzyme A(4-) [cytosol] + hydron [periplasm] + octanoate [periplasm] -> adenosine 5'-monophosphate(2-) [cytosol] + hydron [cytosol] + octanoyl-CoA(4-) [cytosol] + diphosphate(3-) [cytosol] | several | - | IJAIGKOA_01903 or IJAIGKOA_02009 | -
fatty-acid-CoA thioesterase (octanoate) | H2O + octanoyl-CoA(4-) -> coenzyme A(4-) + hydron + octanoate | cytosol | - | IJAIGKOA_03335 | -
fatty-acid-CoA ligase (hexanoate transport via vectoral Co-A coupling) | ATP(4-) [cytosol] + coenzyme A(4-) [cytosol] + hydron [periplasm] + hexanoate [periplasm] -> adenosine 5'-monophosphate(2-) [cytosol] + hydron [cytosol] + hexanoyl-CoA(4-) [cytosol] + diphosphate(3-) [cytosol] | several | - | IJAIGKOA_01903 or IJAIGKOA_02009 | -
fatty-acid-CoA thioesterase (hexanoate) | H2O + hexanoyl-CoA(4-) -> coenzyme A(4-) + hydron + hexanoate | cytosol | - | IJAIGKOA_03335 | -
fatty-acid-CoA ligase (decanoate transport via vectoral Co-A coupling) | ATP(4-) [cytosol] + coenzyme A(4-) [cytosol] + decanoate [periplasm] + hydron [periplasm] -> adenosine 5'-monophosphate(2-) [cytosol] + decanoyl-CoA(4-) [cytosol] + hydron [cytosol] + diphosphate(3-) [cytosol] | several | - | IJAIGKOA_01903 or IJAIGKOA_02009 | -
fatty-acid-CoA thioesterase (decanoate) | decanoyl-CoA(4-) + H2O -> coenzyme A(4-) + decanoate + hydron | cytosol | 3.1.2.2 | IJAIGKOA_03335 | -
fatty-acid-CoA ligase (dodecanoate transport via vectoral Co-A coupling) | ATP(4-) [cytosol] + coenzyme A(4-) [cytosol] + dodecanoate [periplasm] + hydron [periplasm] -> adenosine 5'-monophosphate(2-) [cytosol] + lauroyl-CoA(4-) [cytosol] + hydron [cytosol] + diphosphate(3-) [cytosol] | several | - | IJAIGKOA_02009 or IJAIGKOA_01903 | -
fatty-acid-CoA thioesterase (dodecanoate) | lauroyl-CoA(4-) + H2O -> coenzyme A(4-) + dodecanoate + hydron | cytosol | 3.1.2.2 | IJAIGKOA_03335 | -
fatty-acid-CoA ligase (tetradecanoate transport via vectoral Co-A coupling) | ATP(4-) [cytosol] + coenzyme A(4-) [cytosol] + hydron [periplasm] + tetradecanoate [periplasm] -> adenosine 5'-monophosphate(2-) [cytosol] + hydron [cytosol] + diphosphate(3-) [cytosol] + myristoyl-CoA(4-) [cytosol] | several | - | IJAIGKOA_02009 or IJAIGKOA_01903 | -
fatty-acid-CoA thioesterase (tetradecanoate) | H2O + myristoyl-CoA(4-) -> coenzyme A(4-) + hydron + tetradecanoate | cytosol | 3.1.2.2 | IJAIGKOA_03335 | -
fatty-acid-CoA ligase (octadecenoate transport via vectoral Co-A coupling) | ATP(4-) [cytosol] + coenzyme A(4-) [cytosol] + hydron [periplasm] + oleate [periplasm] -> adenosine 5'-monophosphate(2-) [cytosol] + hydron [cytosol] + oleoyl-CoA(4-) [cytosol] + diphosphate(3-) [cytosol] | several | - | IJAIGKOA_01903 or IJAIGKOA_02009 | -
fatty-acid-CoA thioesterase (octadecenoate) | H2O + oleoyl-CoA(4-) -> coenzyme A(4-) + hydron + oleate | cytosol | - | IJAIGKOA_03335 | -
fatty-acid-CoA ligase (tetradecenoate transport via vectoral Co-A coupling) | ATP(4-) [cytosol] + coenzyme A(4-) [cytosol] + hydron [periplasm] + myristoleate [periplasm] -> adenosine 5'-monophosphate(2-) [cytosol] + hydron [cytosol] + diphosphate(3-) [cytosol] + (9Z)-myristoleoyl-CoA(4-) [cytosol] | several | - | IJAIGKOA_02009 or IJAIGKOA_01903 | -
fatty-acid-CoA thioesterase (tetradecenoate) | H2O + (9Z)-myristoleoyl-CoA(4-) -> coenzyme A(4-) + hydron + myristoleate | cytosol | - | IJAIGKOA_03335 | -
fatty-acid-CoA ligase (hexadecenoate transport via vectoral Co-A coupling) | ATP(4-) [cytosol] + coenzyme A(4-) [cytosol] + hydron [periplasm] + palmitoleate [periplasm] -> adenosine 5'-monophosphate(2-) [cytosol] + hydron [cytosol] + palmitoleoyl-CoA(4-) [cytosol] + diphosphate(3-) [cytosol] | several | - | IJAIGKOA_01903 or IJAIGKOA_02009 | -
fatty-acid-CoA thioesterase (hexadecenoate) | H2O + palmitoleoyl-CoA(4-) -> coenzyme A(4-) + hydron + palmitoleate | cytosol | - | IJAIGKOA_03335 | -
glutamine-fructose-6-phosphate transaminase | beta-D-fructofuranose 6-phosphate(2-) + L-glutamine -> alpha-D-glucosamine 6-phosphate(1-) + L-glutamate(1-) | cytosol | 2.6.1.16 | IJAIGKOA_04442 | -
Ethanolamine ammonia-lyase | ethanolaminium(1+) -> acetaldehyde + ammonium | cytosol | 4.3.1.7 | IJAIGKOA_01260 and IJAIGKOA_01261 | -
myo-inositol 1-phosphatase | H2O + 1D-myo-inositol 1-phosphate(2-) -> myo-inositol + phosphate | cytosol | 3.1.3.25 | IJAIGKOA_01174 | -
undecaprenyl-diphosphatase | H2O + ditrans,polycis-undecaprenyl diphosphate(3-) -> hydron + phosphate + ditrans,polycis-undecaprenyl phosphate(2-) | cytosol | - | IJAIGKOA_02880 or IJAIGKOA_02439 or IJAIGKOA_00660 | -
undecaprenyl-diphosphatase (periplasm) | H2O + ditrans,polycis-undecaprenyl diphosphate(3-) -> hydron + phosphate + ditrans,polycis-undecaprenyl phosphate(2-) | periplasm | - | IJAIGKOA_02439 or IJAIGKOA_00660 or IJAIGKOA_02880 | -
5-keto-4-deoxyuronate isomerase | 5-dehydro-4-deoxy-D-glucuronate -> 3-deoxy-D-glycero-hexo-2,5-diulosonate | cytosol | - | IJAIGKOA_00867 | -

Subsystem: Cell Envelope Biosynthesis